Pentose and glucuronate interconversions in Bacillus mojavensis RO-H-1 = KCTC3706
Subsystem of AGORA 1.03 Bacillus mojavensis RO-H-1 = KCTC3706, a genome-scale metabolic model of Bacillus mojavensis RO-H-1 = KCTC3706. It holds 17 reactions and 23 genes.

reaction | equation | compartment | EC | gene rule | PMID
25DOPOX: 2,5-dioxopentanoate:NADP+ 5-oxidoreductase | 2,5-Dioxopentanoate + H2O + NADP+ <-> 2-Oxoglutarate + 2 H+ + NADPH | cytosol | - | g.206745.CDS.4068 | -
A5PISO: arabinose-5-phosphate isomerase | D-ribulose 5-phosphate(2-) <-> D-Arabinose 5-phosphate | cytosol | 5.3.1.13 | g.206745.CDS.2604 | -
ABTOXy: L-arabinitol:NADP oxidoreductase | L-arabinitol + NADP+ <-> L-arabinose + H+ + NADPH | cytosol | - | g.206745.CDS.391 or g.206745.CDS.3484 | -
ARAI: L-arabinose isomerase | L-arabinose <-> L-Ribulose | cytosol | 5.3.1.4, 5.3.1.5 | g.206745.CDS.3296 or (g.206745.CDS.179 or g.206745.CDS.3062 or g.206745.CDS.4179) | -
ALTRH: altronate hydrolase | D-Altronate -> 2-Dehydro-3-deoxy-D-gluconate + H2O | cytosol | 4.2.1.7 | g.206745.CDS.1549 | -
DDGLK: 2-dehydro-3-deoxygluconokinase | 2-Dehydro-3-deoxy-D-gluconate + ATP -> 2-Dehydro-3-deoxy-D-gluconate 6-phosphate + ADP + H+ | cytosol | 2.7.1.178, 2.7.1.45 | 1051501.3.peg.3565 | -
DRIBI: D ribose aldose ketose isomerase | D-ribose <-> D-ribulose | cytosol | - | g.206745.CDS.2377 | -
GUI1: glucuronate isomerase (D-glucuronate) | D-glucuronate <-> D-Fructuronate | cytosol | 5.3.1.12 | g.206745.CDS.1115 | -
MANAO: Mannonate oxidoreductase | D-Mannonate + NAD+ <-> D-Fructuronate + H+ + NADH | cytosol | 1.1.1.57 | g.206745.CDS.1775 | -
GUI2: glucuronate isomerase (D-galacturonate) | D-Galacturonate <-> D-Tagaturonate | cytosol | 5.3.1.12 | g.206745.CDS.1115 | -
TAGURr: tagaturonate reductase | D-Altronate + NAD+ <-> H+ + NADH + D-Tagaturonate | cytosol | 1.1.1.58 | g.206745.CDS.1951 | -
MNNH: D-mannonate hydrolyase | D-Mannonate -> 2-Dehydro-3-deoxy-D-gluconate + H2O | cytosol | 4.2.1.8 | g.206745.CDS.1573 | -
RB5PE: L-ribulose-5-phosphate 3-epimerase | L-Ribulose 5-phosphate <-> L-Xylulose 5-phosphate | cytosol | - | 1051501.3.peg.3021 or 1051501.3.peg.693 | -
RBP4E: L-ribulose-phosphate 4-epimerase | L-Ribulose 5-phosphate <-> D-xylulose 5-phosphate(2-) | cytosol | 5.1.3.4 | g.206745.CDS.3493 | -
RMK2: Rhamnulokinase | ATP + L-xylulose <-> ADP + H+ + L-Xylulose 1-phosphate | cytosol | - | g.206745.CDS.275 | -
UDPGDr: UDPglucoseNAD+ oxidoreductase | H2O + 2 NAD+ + UDPglucose <-> 3 H+ + 2 NADH + UDP-D-glucuronate | cytosol | - | g.206745.CDS.69 or g.206745.CDS.2360 | -
XYLI1: xylose isomerase | aldehydo-D-xylose <-> D-xylulose | cytosol | 5.3.1.5 | g.206745.CDS.2129 or g.206745.CDS.802 | -